699034.5 (emmamglass/PATHGENN): Amino sugar and nucleotide sugar metabolism
Organism: Clostridioides difficile BI1
17 reactions and 26 genes.
The model file names no subsystems; reactions are grouped by the subsystem or pathway that their identifiers have in BiGG, VMH, KEGG or MetaCyc, so a group may be only a fragment of its pathway.
The model names genes by KEGG entries, such as abra:BN85314460. These are probably homologs, not this organism's own genes.

1. chitobiose N-acetylglucosaminohydrolase (rxn15005_c), EC 3.2.1.52
   Chitobiose + H2O <=> 2 N-Acetyl-beta-D-glucosamine  (cytosol)
   Genes: abra:BN85314460

2. Protein-N(pai)-phosphohistidine:sugar N(pai)-phosphotransferase (rxn15535_c), EC 2.7.1.69
   N-Acetyl-beta-D-glucosamine + Protein N-pros-phosphohistidine <=> N-Acetyl-D-glucosamine 6-phosphate + Protein histidine  (cytosol)
   Genes: cdc:CD196_2881

3. N-Acetyl-D-glucosamine 6-phosphate 2-epimerase (rxn01506_c), EC 5.1.3.9
   N-Acetyl-D-glucosamine 6-phosphate <=> N-Acetylmannosamine 6-phosphate  (cytosol)
   Genes: cdf:CD630_22410 or len:LEP3755_23670 or noe:CLI64_15455

4. N-Acetyl-D-glucosamine-6-phosphate amidohydrolase (rxn01484_c), EC 3.5.1.25
   H2O + N-Acetyl-D-glucosamine 6-phosphate <=> Acetate + D-Glucosamine phosphate  (cytosol)
   Genes: cdf:CD630_34530 or tto:Thethe_02000 or ocn:CUC15_17055 or cdc:CD196_0886

5. Phosphoglucosamine Mutase (rxn32450_c), EC 5.4.2.10
   D-Glucosamine phosphate <=> D-Glucosamine1-phosphate  (cytosol)
   Genes: cdc:CD196_0131

6. Glucosamine-1-Phosphate N-Acetyltransferase (rxn30020_c), EC 2.3.1.157
   Acetyl-CoA + D-Glucosamine1-phosphate => CoA + H+ + N-Acetyl-D-glucosamine1-phosphate  (cytosol)
   Genes: cdc:CD196_3306

7. Udp-N-Acetylglucosamine Diphosphorylase (rxn30068_c), EC 2.7.7.23
   N-Acetyl-D-glucosamine1-phosphate + UTP <=> PPi + UDP-N-acetylglucosamine  (cytosol)
   Genes: cdc:CD196_3306

8. Udp-N-Acetylglucosamine Hydro-Lyase (Inverting; Udp-2-Acetamido-2,6-Dideoxy-Beta-L-Arabino-Hexos-4-Ulose-Forming) (rxn16543_c), EC 4.2.1.115
   UDP-N-acetylglucosamine => UDP-2-acetamido-2,6-dideoxy-beta-L-arabino-4-hexulose + H2O  (cytosol)
   Genes: gah:GAH_01467

9. Phosphoenolpyruvate:Udp-N-Acetyl-D-Glucosamine 1-Carboxyvinyl-Transferase (rxn00461_c), EC 2.5.1.7
   UDP-N-acetylglucosamine + Phosphoenolpyruvate => UDP-N-acetylglucosamine enolpyruvate + Phosphate  (cytosol)
   Genes: tfa:BW733_16940 or sox:TM7x_02965 or pdc:CDIF630_00239

10. UDP-N-acetylmuramate:NADP+ oxidoreductase (rxn02285_c), EC 1.1.1.158, 1.3.1.98
   UDP-MurNAc + NADP <=> NADPH + H+ + UDP-N-acetylglucosamine enolpyruvate  (cytosol)
   Genes: cdf:CD630_34020

11. UDP-N-acetylmuramate:NADP+ oxidoreductase (rxn02284_c), EC 1.1.1.158, 1.3.1.98
   UDP-MurNAc + NAD <=> NADH + H+ + UDP-N-acetylglucosamine enolpyruvate  (cytosol)
   Genes: cdf:CD630_34020

12. UDP-N-acetyl-D-glucosamine 2-epimerase (rxn00297_c), EC 5.1.3.14
   UDP-N-acetylglucosamine <=> UDP-N-acetyl-D-mannosamine  (cytosol)
   Genes: cdc:CD196_0909

13. Atp:D-Glucosamine 6-Phosphotransferase (rxn31936_c), EC 2.7.1.1, 2.7.1.8
   GLUM + ATP <=> ADP + H+ + D-Glucosamine phosphate  (cytosol)
   Genes: soh:D1869_12900 or palb:EJC50_28960

14. D-Glucosamine-6-Phosphate Aminohydrolase (Ketol Isomerizing) (rxn15061_c), EC 3.5.99.6
   H2O + D-Glucosamine phosphate <=> NH3 + 6-O-phosphonato-beta-D-fructofuranose  (cytosol)
   Genes: cdc:CD196_0887

15. N-Acetylmuramate 6-Phosphate Hydro-Lyase (N-Acetyl-D-Glucosamine 6-Phosphate Forming) (rxn15745_c), EC 4.2.1.126
   2-acetamido-3-O-[(1R)-1-carboxylatoethyl]-2-deoxy-6-O-phosphonato-beta-D-glucopyranose + H2O <=> D-Lactate + N-Acetyl-D-glucosamine 6-phosphate  (cytosol)
   Genes: cdc:CD196_2834

16. Protein-N(pai)-phosphohistidine:sugar N(pai)-phosphotransferase (rxn15746_c), EC 2.7.1.69
   N-Acetylmuramate + Protein N-pros-phosphohistidine <=> 2-acetamido-3-O-[(1R)-1-carboxylatoethyl]-2-deoxy-6-O-phosphonato-beta-D-glucopyranose + Protein histidine  (cytosol)
   Genes: cdc:CD196_2815 or cdc:CD196_2845 or cdc:CD196_2894 or cdc:CD196_2357

17. N-Acetylneuraminate pyruvate-lyase (N-acetyl-D-mannosamine-forming) (rxn15267_c), EC 4.1.3.3
   5-acetamido-3,5-dideoxy-D-glycero-beta-D-galacto-non-2-ulopyranosonate <=> N-Acetyl-D-mannosamine + Pyruvate  (cytosol)
   Genes: cdf:CD630_22400

Genes: abra:BN85314460, cdc:CD196_2815, cdc:CD196_2845, cdc:CD196_2894, cdc:CD196_2357, cdc:CD196_0131, cdf:CD630_22410, len:LEP3755_23670, noe:CLI64_15455, gah:GAH_01467, cdf:CD630_34530, tto:Thethe_02000, ocn:CUC15_17055, cdc:CD196_0886, soh:D1869_12900, palb:EJC50_28960, tfa:BW733_16940, sox:TM7x_02965, pdc:CDIF630_00239, cdc:CD196_2881, cdc:CD196_3306, cdc:CD196_0909, cdf:CD630_34020, cdc:CD196_2834, cdc:CD196_0887, cdf:CD630_22400